Cardiolipin Biosynthesis CL(14:1(9Z)/14:1(9Z)/16:1(9Z)/22:1(11Z)) (SMP0009776, PW010634)

Organism: Saccharomyces cerevisiae
Category: Metabolic

Description
The biosynthesis of cardiolipin (CL) begins in the endoplasmic reticulum. Glycerone phosphate interacts with an NADPH resulting in the release of NADP and glycerol 3-phosphate. Glycerol 3-phosphate reacts with glycerol-3-phosphate O-acyltransferase resulting in the release of 1-acyl-sn-glycerol 3-phosphate (lysophosphatidic acid or LysoPA). The resulting compound reacts with an acyl-CoA via lysophosphatidate acyltransferase, resulting in the release of a phosphatidic acid (PA or 1,2-diacyl-sn-glycerol 3-phosphate). Phosphatidic acid is transported to the mitochondrial outer membrane. Once in, it gets transported into the mitochondrial inner membrane. The phosphatidic acid reacts with cytidine triphosphate through a phosphatidate cytidyltransferase resulting in the release of a CDP-diacylglycerol (CDP-DG). The resulting compound reacts with a glycerol 3-phosphate through a CDP-diacylglycerol-glycerol-3-phosphate 3-phosphatidyltransferase resulting in the release of cytidine monophosphate and phosphatidylglycerophosphate (PGP). PGP reacts with phosphatidylglycerophosphatase GEP4 resulting in the release of phosphatidylglycerol (PG). PG reacts with a CDP-DG through a cardiolipin synthase resulting in the release of CL and cytidine monophosphate. Cardiolipin remodelling begins with the removal of an acyl chain to form 1-monolysocardiolipin (1-MLCL) via the lipase Cld1p. This is followed by the enzyme Taz1p transferring an acyl chain from a phospholipid (e.g. phosphatidylcholine) to reform cardiolipin.

Reactions
1. Hydrogen Ion + Glycerone phosphate + NADPH => NADP + Glycerol 3-phosphate
2. (2E)-Hexadecenoyl-CoA + Glycerol 3-phosphate => Coenzyme A + 1-palmitoylglycerol 3-phosphate; catalysed by Glycerol-3-phosphate O-acyltransferase (GPT2, SCT1)
3. Palmityl-CoA + 1-palmitoylglycerol 3-phosphate => Coenzyme A + PA(14:1(9Z)/14:1(9Z)); catalysed by oleoyl-CoA: lysophosphatidate acyltransferase (LOA1, ALE1, TGL4, SLC1, TGL5)
4. Transport: PA(14:1(9Z)/14:1(9Z)) [Mitochondrial Outer Membrane] => PA(14:1(9Z)/14:1(9Z)) [Inner Membrane]; transporter: Ups1/Mdm35p heterodimer (UPS1, MDM35)
5. Transport: PA(14:1(9Z)/14:1(9Z)) [Endoplasmic Reticulum] => PA(14:1(9Z)/14:1(9Z)) [Mitochondrial Outer Membrane]; transporter: ERMES COMPLEX (MMM1, MDM12, MDM10, MDM34)
6. Cytidine triphosphate + Hydrogen Ion + PA(14:1(9Z)/14:1(9Z)) => CDP-DG(14:1(9Z)/14:1(9Z)) + Pyrophosphate; catalysed by Phosphatidate cytidylyltransferase (CDS1, TAM41); EC 2.7.7.41
7. CDP-DG(14:1(9Z)/14:1(9Z)) + Glycerol 3-phosphate => Cytidine monophosphate + PGP(16:0/16:0) + Hydrogen Ion; catalysed by CDP-diacylglycerol--glycerol-3-phosphate 3-phosphatidyltransferase (PGS1); EC 2.7.8.5
8. Water + PGP(16:0/16:0) => PG(16:0/16:0) + Phosphate; catalysed by Phosphatidylglycerophosphatase GEP4, mitochondrial (GEP4); EC 3.1.3.27
9. PG(16:0/16:0) + CDP-DG(16:0/16:0) => Cytidine monophosphate + Hydrogen Ion + CL(14:1(9Z)/14:1(9Z)/16:1(9Z)/22:1(11Z)); catalysed by Cardiolipin synthase (CMP-forming) (CRD1); EC 2.7.8.41
10. CL(14:1(9Z)/14:1(9Z)/16:1(9Z)/22:1(11Z)) => CL(14:1(9Z)/14:1(9Z)/16:1(9Z)/22:1(11Z)) (the change is not specified)
11. CL(14:1(9Z)/14:1(9Z)/16:1(9Z)/22:1(11Z)) => 1-MLCL(0:0/16:0/16:0/16:0); catalysed by lipase Cldp1 (CENPK1137D_3078)
12. 1-MLCL(0:0/16:0/16:0/16:0) => 2-MLCL(16:0/16:0/16:0/0:0)
13. 2-MLCL(16:0/16:0/16:0/0:0) => 2-MLCL(16:0/16:0/16:0/0:0) (the change is not specified)
14. 2-MLCL(16:0/16:0/16:0/0:0) => CL(14:1(9Z)/14:1(9Z)/16:1(9Z)/22:1(11Z)); catalysed by transacylase Taz1p (CENPK1137D_1833)

Proteins
Glycerol-3-phosphate O-acyltransferase 2 (GPT2, P36148); Glycerol-3-phosphate O-acyltransferase 1 (SCT1, P32784); acyl-CoA:lyso-phospholipid acyltransferase (ALE1, Q08548); Probable 1-acyl-sn-glycerol-3-phosphate acyltransferase (SLC1, P33333); Lipase 4 (TGL4, P36165); Lysophosphatidic acid:oleoyl-CoA acyltransferase 1 (LOA1, Q06508); Lipase 5 (TGL5, Q12043); CDP-diacylglycerol--glycerol-3-phosphate 3-phosphatidyltransferase (PGS1, P25578); Phosphatidate cytidylyltransferase, mitochondrial (TAM41, P53230); Phosphatidylglycerophosphatase GEP4, mitochondrial (GEP4, P38812); Protein UPS1, mitochondrial (UPS1, Q05776); Mitochondrial distribution and morphology protein 34 (MDM34, P53083); Phosphatidate cytidylyltransferase (CDS1, P38221); Mitochondrial distribution and morphology protein 35 (MDM35, O60200); Maintenance of mitochondrial morphology protein 1 (MMM1, P41800); Mitochondrial distribution and morphology protein 10 (MDM10, P18409); Mitochondrial distribution and morphology protein 12 (MDM12, Q92328); Cardiolipin synthase (CMP-forming) (CRD1, Q07560); lipase Cldp1 (CENPK1137D_3078, N1P9W4); transacylase Taz1p (CENPK1137D_1833, N1NWI7)

Metabolites
(2E)-Hexadecenoyl-CoA; 1-MLCL(0:0/16:0/16:0/16:0); 1-palmitoylglycerol 3-phosphate; 2-MLCL(16:0/16:0/16:0/0:0); CDP-DG(14:1(9Z)/14:1(9Z)); CDP-DG(16:0/16:0); CL(14:1(9Z)/14:1(9Z)/16:1(9Z)/22:1(11Z)); Coenzyme A; Cytidine monophosphate; Cytidine triphosphate; Glycerol 3-phosphate; Glycerone phosphate; Hydrogen Ion; NADP; NADPH; PA(14:1(9Z)/14:1(9Z)); PG(16:0/16:0); PGP(16:0/16:0); Palmityl-CoA; Phosphate; Pyrophosphate; Water